CoA synthesis in Bacteroides sp. 1_1_14
Subsystem of AGORA 1.03 Bacteroides sp. 1_1_14, a genome-scale metabolic model of Bacteroides sp. 1_1_14. It holds 10 reactions and 8 genes.

- apoprotein + CoA → acyl carrier protein + H+ + adenosine 3,5-bismonophosphate(4-) in the cytosol. acyl-carrier protein synthase (EC 2.7.8.7), no gene assigned.
- 3-methyl-2-oxobutanoate + H2O + 5,10-Methylenetetrahydrofolate → 2-Dehydropantoate + 5,6,7,8-Tetrahydrofolate in the cytosol. 3-methyl-2-oxobutanoate hydroxymethyltransferase (EC 2.1.2.11), encoded by 469585.3.peg.2410.
- 2-Dehydropantoate + H+ + NADPH ⇌ NADP+ + (R)-Pantoate in the cytosol. 2 dehydropantoate 2 reductase, encoded by 469585.3.peg.1922 or 469585.3.peg.2895.
- beta-alanine + ATP + (R)-Pantoate → AMP + H+ + (R)-Pantothenate + Diphosphate in the cytosol. pantothenate synthase (EC 6.3.2.1), encoded by 469585.3.peg.151.
- ATP + (R)-Pantothenate → D-4-Phosphopantothenate + ADP + H+ in the cytosol. Pantothenate Kinase (EC 2.7.1.33), encoded by 469585.3.peg.229.
- D-4-Phosphopantothenate + ATP + L-cysteine → N-((R)-4-Phosphopantothenoyl)-L-cysteine + AMP + H+ + Diphosphate in the cytosol. Phosphopantothenate-Cysteine Ligase (EC 6.3.2, 6.3.2.5), encoded by 469585.3.peg.3129.
- N-((R)-4-Phosphopantothenoyl)-L-cysteine + H+ → CO2 + Pantetheine 4-phosphate in the cytosol. Phosphopantothenoylcysteine Decarboxylase (EC 4.1.1.36), encoded by 469585.3.peg.3129.
- ATP + H+ + Pantetheine 4-phosphate → Dephospho-CoA + Diphosphate in the cytosol. Phosphopantetheine Adenylyltransferase (Ec 2.7.7.3), encoded by 469585.3.peg.2960.
- ATP + Dephospho-CoA → ADP + CoA + H+ in the cytosol. Dephospho Coenzyme A Kinase (EC 2.7.1.24), encoded by 469585.3.peg.1300.
- D-4-Phosphopantothenate + CTP + L-cysteine → N-((R)-4-Phosphopantothenoyl)-L-cysteine + CMP + H+ + Diphosphate in the cytosol. (R)-4-Phosphopantothenate:L-Cysteine Ligase Ec:6.3.2.5, encoded by 469585.3.peg.3129.

Genes: 469585.3.peg.1300, 469585.3.peg.1922, 469585.3.peg.2895, 469585.3.peg.2410, 469585.3.peg.151, 469585.3.peg.229, 469585.3.peg.3129, 469585.3.peg.2960